AGORA2 Lactobacillus delbrueckii ZN7a 9: NAD metabolism
Organism: Lactobacillus delbrueckii ZN7a 9
7 reactions and 4 genes.
Reactions are grouped by the subsystem they have in other AGORA2 strains.

- ATP + NAD+ => ADP + H+ + NADP+ in the cytoplasm. NAD Kinase (EC 2.7.1.23), encoded by B506_RS01230.
- dTTP + NAD+ => dTDP + H+ + NADP+ in the cytoplasm. NAD kinase (dTTP) (EC 2.7.1.23), encoded by B506_RS01230.
- H2O + Nicotinamide => Nicotinate + Ammonium in the cytoplasm. nicotinamidase (EC 3.5.1.19), encoded by B506_RS04210.
- H+ + Nicotinate + 5-Phospho-alpha-D-ribose 1-diphosphate => Nicotinate D-ribonucleotide + Diphosphate in the cytoplasm. NAPRTase (EC 2.4.2.11), no gene assigned.
- ATP + H+ + Nicotinate D-ribonucleotide => Deamino-NAD+ + Diphosphate in the cytoplasm. Nicotinate-Nucleotide Adenylyltransferase (EC 2.7.7.1, 2.7.7.18), encoded by 1217420.3.1015_4.peg.
- ATP + Deamino-NAD+ + Ammonium => AMP + H+ + NAD+ + Diphosphate in the cytoplasm. NAD synthase (nh3) (EC 6.3.1.5, 6.3.5.1), encoded by 1217420.3.572.peg.
- 5,6-Dimethylbenzimidazole + Nicotinate D-ribonucleotide => N1-(5-Phospho-alpha-D-ribosyl)-5,6-dimethylbenzimidazole + H+ + Nicotinate in the cytoplasm. Nicotinate-nucleotide dimethylbenzimidazole phosphoribosyltransferase (EC 2.4.2.21), no gene assigned.